Cardiolipin Biosynthesis CL(18:2(9Z,12Z)/16:0/22:5(7Z,10Z,13Z,16Z,19Z)/20:4(5Z,8Z,11Z,14Z)) (SMP0216994)

Organism: Homo sapiens
Category: Metabolite Pathway / Metabolic

Description
Cardiolipin (CL) is an important component of the inner mitochondrial membrane where it constitutes about 20% of the total lipid composition. It is essential for the optimal function of numerous enzymes that are involved in mitochondrial energy metabolism (Wikipedia). Cardiolipin biosynthesis occurs mainly in the mitochondria, but there also exists an alternative synthesis route for CDP-diacylglycerol that takes place in the endoplasmic reticulum. This second route may supplement this pathway. All membrane-localized enzymes are coloured dark green in the image. First, dihydroxyacetone phosphate (or glycerone phosphate) from glycolysis is used by the cytosolic enzyme glycerol-3-phosphate dehydrogenase [NAD(+)] to synthesize sn-glycerol 3-phosphate. Second, the mitochondrial outer membrane enzyme glycerol-3-phosphate acyltransferase esterifies an acyl-group to the sn-1 position of sn-glycerol 3-phosphate to form 1-acyl-sn-glycerol 3-phosphate (lysophosphatidic acid or LPA). Third, the enzyme 1-acyl-sn-glycerol-3-phosphate acyltransferase converts LPA into phosphatidic acid (PA or 1,2-diacyl-sn-glycerol 3-phosphate) by esterifying an acyl-group to the sn-2 position of the glycerol backbone. PA is then transferred to the inner mitochondrial membrane to continue cardiolipin synthesis. Fourth, magnesium-dependent phosphatidate cytidylyltransferase catalyzes the conversion of PA into CDP-diacylglycerol. Fifth, CDP-diacylglycerol--glycerol-3-phosphate 3-phosphatidyltransferase synthesizes phosphatidylglycerophosphate (PGP). Sixth, phosphatidylglycerophosphatase and protein-tyrosine phosphatase dephosphorylates PGP to form phosphatidylglycerol (PG). Last, cardiolipin synthase catalyzes the synthesis of cardiolipin by transferring a phosphatidyl group from a second CDP-diacylglycerol to PG. It requires a divalent metal cation cofactor.

References
PMID 16678169, PMID 21173190, PMID 22409430, PMID 18238778, PMID 16460752, PMID 24549054, PMID 7772607, PMID 14702039, PMID 17974005